Sulfur metabolism in Blautia wexlerae DSM 19850
Subsystem of AGORA 1.03 Blautia wexlerae DSM 19850, a genome-scale metabolic model of Blautia wexlerae DSM 19850. It holds 4 reactions and 9 genes.

1. Sulfate adenyltransferase (SADT2), EC 2.7.7.4
   ATP + GTP + Water + sulfate => 5-adenylyl sulfate(2-) + GDP + hydrogenphosphate + Diphosphate  (cytosol)
   Genes: g.207068.CDS.3846 and g.207068.CDS.3890

2. AMP,sulfite:(FAD) oxidoreductase (AMPSO3OX)
   AMP + Flavin adenine dinucleotide oxidized + 2 proton + Sulfite <=> 5-adenylyl sulfate(2-) + Flavin adenine dinucleotide reduced  (cytosol)
   Genes: g.207068.CDS.3180 and g.207068.CDS.3290

3. Thioredoxin reductase (EC 1.8.1.9) (TRDRr)
   proton + Nicotinamide adenine dinucleotide phosphate - reduced + Oxidized thioredoxin <=> Nicotinamide adenine dinucleotide phosphate + Reduced thioredoxin  (cytosol)
   Genes: g.207068.CDS.2824 or g.207068.CDS.2817

4. Thiosulfate thiol sulfurtransferase (TSULST)
   2 Reduced glutathione + thiosulfate(2-) <=> Oxidized glutathione + Hydrogen sulfide + Sulfite  (cytosol)
   Genes: g.207068.CDS.2810 or g.207068.CDS.1239 or g.207068.CDS.847

Genes: g.207068.CDS.3180, g.207068.CDS.3290, g.207068.CDS.3846, g.207068.CDS.3890, g.207068.CDS.2824, g.207068.CDS.2817, g.207068.CDS.2810, g.207068.CDS.1239, g.207068.CDS.847